Fatty acid degradation - Deinococcus sp. D7000
KEGG pathway deid00071
Organism: Deinococcus sp. D7000 (Prokaryotes > Bacteria > Deinococcota > Deinococcus)
Derived from the reference map by orthology, which does not show that the pathway is active here.
Only part of this genome's gene assignments is listed here.
Class: Metabolism > Lipid metabolism

beta-Oxidation (module M00087, partly present)
(1) Palmitoyl-CoA => trans-Hexadec-2-enoyl-CoA. Palmitoyl-CoA + FAD <=> trans-Hexadec-2-enoyl-CoA + FADH2 (R01279, EC 1.3.8.7). Catalysed by acyl-CoA dehydrogenase: HLB42_04870, HLB42_18995, HLB42_19185.
(2) trans-Hexadec-2-enoyl-CoA <=> (S)-3-Hydroxyhexadecanoyl-CoA. Reaction R04738.
(3) (S)-3-Hydroxyhexadecanoyl-CoA <=> 3-Oxopalmitoyl-CoA. (S)-3-Hydroxyhexadecanoyl-CoA + NAD+ <=> 3-Oxopalmitoyl-CoA + NADH + H+ (R04737, EC 1.1.1.35). Catalysed by 3-hydroxyacyl-CoA dehydrogenase: HLB42_05185, HLB42_06890.
(4) 3-Oxopalmitoyl-CoA <=> Tetradecanoyl-CoA + Acetyl-CoA. Tetradecanoyl-CoA + Acetyl-CoA <=> CoA + 3-Oxopalmitoyl-CoA (R03991, EC 2.3.1.16). Catalysed by acetyl-CoA acyltransferase: HLB42_05170, HLB42_06905, HLB42_18980.
(5) Tetradecanoyl-CoA => trans-Tetradec-2-enoyl-CoA. Tetradecanoyl-CoA + FAD <=> trans-Tetradec-2-enoyl-CoA + FADH2 (R03990, EC 1.3.8.7). Catalysed by acyl-CoA dehydrogenase: HLB42_04870, HLB42_18995, HLB42_19185.
(6) trans-Tetradec-2-enoyl-CoA <=> (S)-3-Hydroxytetradecanoyl-CoA. Reaction R04740.
(7) (S)-3-Hydroxytetradecanoyl-CoA <=> 3-Oxotetradecanoyl-CoA. (S)-3-Hydroxytetradecanoyl-CoA + NAD+ <=> 3-Oxotetradecanoyl-CoA + NADH (R04739, EC 1.1.1.35). Catalysed by 3-hydroxyacyl-CoA dehydrogenase: HLB42_05185, HLB42_06890.
(8) 3-Oxotetradecanoyl-CoA <=> Lauroyl-CoA + Acetyl-CoA. Lauroyl-CoA + Acetyl-CoA <=> CoA + 3-Oxotetradecanoyl-CoA (R03858, EC 2.3.1.16). Catalysed by acetyl-CoA acyltransferase: HLB42_05170, HLB42_06905, HLB42_18980.
(9) Lauroyl-CoA => 2-trans-Dodecenoyl-CoA. Lauroyl-CoA + FAD <=> 2-trans-Dodecenoyl-CoA + FADH2 (R03857, EC 1.3.8.7). Catalysed by acyl-CoA dehydrogenase: HLB42_04870, HLB42_18995, HLB42_19185.
(10) 2-trans-Dodecenoyl-CoA <=> (S)-3-Hydroxydodecanoyl-CoA. Reaction R04170.
(11) (S)-3-Hydroxydodecanoyl-CoA <=> 3-Oxododecanoyl-CoA. (S)-3-Hydroxydodecanoyl-CoA + NAD+ <=> 3-Oxododecanoyl-CoA + NADH + H+ (R04741, EC 1.1.1.35). Catalysed by 3-hydroxyacyl-CoA dehydrogenase: HLB42_05185, HLB42_06890.
(12) 3-Oxododecanoyl-CoA <=> Decanoyl-CoA + Acetyl-CoA. Decanoyl-CoA + Acetyl-CoA <=> CoA + 3-Oxododecanoyl-CoA (R04742, EC 2.3.1.16). Catalysed by acetyl-CoA acyltransferase: HLB42_05170, HLB42_06905, HLB42_18980.
(13) Decanoyl-CoA => trans-Dec-2-enoyl-CoA. Decanoyl-CoA + FAD <=> trans-Dec-2-enoyl-CoA + FADH2 (R04754, EC 1.3.8.7). Catalysed by acyl-CoA dehydrogenase: HLB42_04870, HLB42_18995, HLB42_19185.
(14) trans-Dec-2-enoyl-CoA <=> (S)-Hydroxydecanoyl-CoA. Reaction R04744.
(15) (S)-Hydroxydecanoyl-CoA <=> 3-Oxodecanoyl-CoA. (S)-Hydroxydecanoyl-CoA + NAD+ <=> 3-Oxodecanoyl-CoA + NADH + H+ (R04743, EC 1.1.1.35). Catalysed by 3-hydroxyacyl-CoA dehydrogenase: HLB42_05185, HLB42_06890.
(16) 3-Oxodecanoyl-CoA <=> Octanoyl-CoA + Acetyl-CoA. Octanoyl-CoA + Acetyl-CoA <=> CoA + 3-Oxodecanoyl-CoA (R03778, EC 2.3.1.16). Catalysed by acetyl-CoA acyltransferase: HLB42_05170, HLB42_06905, HLB42_18980.
(17) Octanoyl-CoA => trans-Oct-2-enoyl-CoA. Octanoyl-CoA + FAD <=> trans-Oct-2-enoyl-CoA + FADH2 (R03777, EC 1.3.8.7). Catalysed by acyl-CoA dehydrogenase: HLB42_04870, HLB42_18995, HLB42_19185.
(18) trans-Oct-2-enoyl-CoA <=> (S)-3-Hydroxyoctanoyl-CoA. Reaction R04746.
(19) (S)-3-Hydroxyoctanoyl-CoA <=> 3-Oxooctanoyl-CoA. (S)-3-Hydroxyoctanoyl-CoA + NAD+ <=> 3-Oxooctanoyl-CoA + NADH + H+ (R04745, EC 1.1.1.35). Catalysed by 3-hydroxyacyl-CoA dehydrogenase: HLB42_05185, HLB42_06890.
(20) 3-Oxooctanoyl-CoA <=> Hexanoyl-CoA + Acetyl-CoA. Hexanoyl-CoA + Acetyl-CoA <=> CoA + 3-Oxooctanoyl-CoA (R04747, EC 2.3.1.16). Catalysed by acetyl-CoA acyltransferase: HLB42_05170, HLB42_06905, HLB42_18980.
(21) Hexanoyl-CoA => trans-Hex-2-enoyl-CoA. Hexanoyl-CoA + FAD <=> trans-Hex-2-enoyl-CoA + FADH2 (R04751, EC 1.3.8.7). Catalysed by acyl-CoA dehydrogenase: HLB42_04870, HLB42_18995, HLB42_19185.
(22) trans-Hex-2-enoyl-CoA <=> (S)-Hydroxyhexanoyl-CoA. Reaction R04749.
(23) (S)-Hydroxyhexanoyl-CoA <=> 3-Oxohexanoyl-CoA. (S)-Hydroxyhexanoyl-CoA + NAD+ <=> 3-Oxohexanoyl-CoA + NADH + H+ (R04748, EC 1.1.1.35). Catalysed by 3-hydroxyacyl-CoA dehydrogenase: HLB42_05185, HLB42_06890.
(24) 3-Oxohexanoyl-CoA <=> Butanoyl-CoA + Acetyl-CoA. Acetyl-CoA + Butanoyl-CoA <=> CoA + 3-Oxohexanoyl-CoA (R01177, EC 2.3.1.16, 2.3.1.9). Catalysed by acetyl-CoA C-acetyltransferase: HLB42_01000, HLB42_07315; acetyl-CoA acyltransferase: HLB42_05170, HLB42_06905, HLB42_18980.
(25) Butanoyl-CoA => Crotonoyl-CoA. Butanoyl-CoA + FAD <=> FADH2 + Crotonoyl-CoA (R01175, EC 1.3.8.7). Catalysed by acyl-CoA dehydrogenase: HLB42_04870, HLB42_18995, HLB42_19185.
(26) Crotonoyl-CoA <=> (S)-3-Hydroxybutanoyl-CoA. Reaction R03026.
(27) (S)-3-Hydroxybutanoyl-CoA <=> Acetoacetyl-CoA. (S)-3-Hydroxybutanoyl-CoA + NAD+ <=> Acetoacetyl-CoA + NADH + H+ (R01975, EC 1.1.1.35). Catalysed by 3-hydroxyacyl-CoA dehydrogenase: HLB42_05185, HLB42_06890.
(28) Acetoacetyl-CoA <=> Acetyl-CoA. 2 Acetyl-CoA <=> CoA + Acetoacetyl-CoA (R00238, EC 2.3.1.16, 2.3.1.9). Catalysed by acetyl-CoA C-acetyltransferase: HLB42_01000, HLB42_07315; acetyl-CoA acyltransferase: HLB42_05170, HLB42_06905, HLB42_18980.

Further reactions
* Hexadecanoic acid <=> Palmitoyl-CoA. ATP + Hexadecanoic acid + CoA <=> AMP + Palmitoyl-CoA + Diphosphate (R01280, EC 6.2.1.3). Catalysed by long-chain-fatty-acid---CoA ligase: HLB42_09360, HLB42_10255.
* Glutaryl-CoA => Crotonoyl-CoA. Glutaryl-CoA + FAD <=> FADH2 + Crotonoyl-CoA + CO2 (R02487, EC 1.3.8.6). Catalysed by glutaryl-CoA dehydrogenase: HLB42_09955, HLB42_19250.
* Primary alcohol <=> Aldehyde. Primary alcohol + NAD+ <=> Aldehyde + NADH + H+ (R00623, EC 1.1.1.1). Catalysed by alcohol dehydrogenase, propanol-preferring: HLB42_20025.
* Aldehyde <=> Fatty acid. Aldehyde + NAD+ + H2O <=> Fatty acid + NADH + H+ (R00631, EC 1.2.1.3). Catalysed by aldehyde dehydrogenase (NAD+): HLB42_04255.

Modules complete in this genome
* beta-Oxidation, acyl-CoA synthesis (M00086)
